One subsystem of GCA_002959915.1 (dienerlab/2026_strain_course), a genome-scale metabolic model of an organism or community that the file does not name: 8 reactions and 4 genes.

reaction | equation | compartment | EC | gene rule | PMID
L-Aspartate:2-oxoglutarate aminotransferase | 2-Oxoglutarate + L-Aspartate <-> L-Glutamate + Oxaloacetate | cytosol | 2.6.1.1, 2.6.1.57, 2.6.1.27 | PPDE01000005_1_135 | -
L-Phenylalanine:2-oxoglutarate aminotransferase | 2-Oxoglutarate + L-Phenylalanine <-> L-Glutamate + Phenylpyruvate | cytosol | 2.6.1.1, 2.6.1.57, 2.6.1.27 | PPDE01000005_1_135 | -
L-Tyrosine:2-oxoglutarate aminotransferase | 2-Oxoglutarate + L-Tyrosine <-> L-Glutamate + p-hydroxyphenylpyruvate | cytosol | 2.6.1.1, 2.6.1.57, 2.6.1.27 | PPDE01000005_1_135 | -
L-Cysteine:2-oxoglutarate aminotransferase | 2-Oxoglutarate + L-Cysteine <-> L-Glutamate + Mercaptopyruvate | cytosol | 2.6.1.1, 2.6.1.57, 2.6.1.27 | PPDE01000005_1_135 | -
L-Cysteate:2-oxoglutarate aminotransferase | 2-Oxoglutarate + L-Cysteate <-> L-Glutamate + 3-Sulfopyruvate | cytosol | 2.6.1.1, 2.6.1.57, 2.6.1.27 | PPDE01000005_1_135 | -
3-Sulfino-L-alanine:2-oxoglutarate aminotransferase | 2-Oxoglutarate + 3-Sulfinoalanine <-> L-Glutamate + 3-Sulfinopyruvate | cytosol | 2.6.1.1, 2.6.1.57, 2.6.1.27 | PPDE01000005_1_135 | -
L-erythro-4-Hydroxyglutamate:2-oxoglutarate aminotransferase | 2-Oxoglutarate + (2S,4R)-2-amino-4-hydroxypentanedioate <-> L-Glutamate + (2R)-2-hydroxy-4-oxopentanedioate | cytosol | 2.6.1.1, 2.6.1.57, 2.6.1.27 | PPDE01000005_1_135 | -
L-Aspartate ammonia-lyase | L-Aspartate -> NH3 + Fumarate | cytosol | 4.3.1.1 | PPDE01000005_1_136 or PPDE01000003_1_190 or PPDE01000003_1_30 | -

Subsystem: L-glutamate degradation II